One subsystem of Lahtvee2016 - Automatically generated model for S. cerevisiae - etoh40_2 (BioModels MODEL1511100004), a genome-scale metabolic model of Saccharomyces cerevisiae: 10 reactions.

1. Phosphoglucomutase-1, EC 5.4.2.2
   alpha-D-ribose 1-phosphate <-> D-ribose 5-phosphate  (cytosol)

2. Ribose-5-phosphate isomerase, EC 5.3.1.6
   D-ribulose 5-phosphate <-> D-ribose 5-phosphate  (cytosol)

3. Transketolase 1, EC 2.2.1.1
   D-ribose 5-phosphate + D-xylulose 5-phosphate <-> D-glyceraldehyde 3-phosphate + sedoheptulose 7-phosphate  (cytosol)

4. Transaldolase, EC 2.2.1.2
   D-glyceraldehyde 3-phosphate + sedoheptulose 7-phosphate <-> D-erythrose 4-phosphate + beta-D-fructofuranose 6-phosphate  (cytosol)

5. Transketolase 1, EC 2.2.1.1
   D-erythrose 4-phosphate + D-xylulose 5-phosphate <-> D-glyceraldehyde 3-phosphate + beta-D-fructofuranose 6-phosphate  (cytosol)

6. Phosphoglucomutase-1, EC 5.4.2.2
   D-glucose 1-phosphate <-> alpha-D-glucose 6-phosphate  (cytosol)

7. Probable 6-phosphogluconolactonase 1, EC 3.1.1.31
   6-O-phosphono-D-glucono-1,5-lactone + H2O -> 6-phospho-D-gluconate  (cytosol)

8. 6-phosphogluconate dehydrogenase, decarboxylating 1, EC 1.1.1.44
   NADP(+) + 6-phospho-D-gluconate -> NADPH + D-ribulose 5-phosphate + CO2  (cytosol)

9. Ribulose-phosphate 3-epimerase, EC 5.1.3.1
   D-ribulose 5-phosphate <-> D-xylulose 5-phosphate  (cytosol)

10. Probable ribokinase, EC 2.7.1.15
   ATP + D-ribose -> ADP + D-ribose 5-phosphate  (cytosol)

Subsystem: Pentose phosphate pathway